One subsystem of iCN718 strain model 470.2026, a genome-scale metabolic model of Acinetobacter baumannii strain 470.2026: 6 reactions and 5 genes.

1. 8-amino-7-oxononanoate synthase, EC 2.3.1.47
   L-Alanine + H+ + Pimeloyl-CoA ⇌ 8-Amino-7-oxononanoate + CO2 + CoA  (cytosol)
   Genes: ABAYE3003

2. Adenosylmethionine-8-amino-7-oxononanoate transaminase, EC 2.6.1.62
   8-Amino-7-oxononanoate + S-Adenosyl-L-methionine ⇌ S-Adenosyl-4-methylthio-2-oxobutanoate + 7,8-Diaminononanoate  (cytosol)
   Genes: ABAYE3004

3. Dethiobiotin synthase, EC 6.3.3.3
   ATP C10H12N5O13P3 + CO2 + 7,8-Diaminononanoate → ADP C10H12N5O10P2 + Dethiobiotin + 3 H+ + Phosphate  (cytosol)
   Genes: ABAYE3001

4. Biotin synthase, EC 2.8.1.6
   Dethiobiotin + 2 Sulfur → Biotin + Hydrogen sulfide  (cytosol)
   Genes: ABAYE2129

5. Biotin acetyl CoA carboxylase ligase, EC 6.2.1.11, 6.3.4.10, 6.3.4.11
   ATP C10H12N5O13P3 + Biotin + H+ → Biotinyl 5 AMP C20H27N7O9PS + Diphosphate  (cytosol)
   Genes: ABAYE3015

6. BACCL2
   Apo carboxylase + Biotinyl 5 AMP C20H27N7O9PS + Holo carboxylase → AMP C10H12N5O7P  (cytosol)
   Genes: ABAYE3015

Subsystem: Biotin metabolism